Oxidative Phosphorylation in Succiniclasticum ruminis DSM 9236
Subsystem of EMBL GEMs Succiniclasticum ruminis DSM 9236, a genome-scale metabolic model of Succiniclasticum ruminis DSM 9236. It holds 3 reactions and 5 genes.
The model file names no subsystems; reactions are grouped by the subsystem or pathway that their identifiers have in BiGG, VMH, KEGG or MetaCyc, so a group may be only a fragment of its pathway.

1. Calcium transport via ABC system, EC 3.6.3.8
   ATP [cytosol] + H2O [cytosol] + Calcium [extracellular space] => ADP [cytosol] + Calcium [cytosol] + H+ [cytosol] + Phosphate [cytosol]
   Genes: WP_093912363.1 or WP_093914125.1

2. L-Lactate dehydrogenase (menaquinone), EC 1.1.2.3
   L-Lactate + Menaquinone 8 => Menaquinol 8 + Pyruvate  (cytosol)
   Genes: WP_093912906.1

3. Thioredoxin reductase (NADPH), EC 1.8.1.9
   H+ + NADPH + Oxidized thioredoxin => NADP+ + Reduced thioredoxin  (cytosol)
   Genes: WP_093912510.1 or WP_093913561.1

Genes: WP_093912363.1, WP_093914125.1, WP_093912906.1, WP_093912510.1, WP_093913561.1